One subsystem of output_pathwaytools_ec042 (PaulineGHG/aucomana), a genome-scale metabolic model of an organism or community that the file does not name: 3 reactions and 3 genes.

reaction | equation | compartment | EC | gene rule | PMID
Nicotinate-nucleotide--dimethylbenzimidazole phosphoribosyltransferase | β-nicotinate D-ribonucleotide + 5-methoxybenzimidazole => 5-methoxybenzimidazole ribotide phosphate + nicotinate + H+ | cytosol | - | EC042_2229 | -
cobalamin synthase | adenosylcobinamide-GDP + 5-methoxybenzimidazole ribotide phosphate => Coα-[α-(5-methoxybenzimidazolyl)]-Coβ-adenosylcobamide 5'-phosphate + GMP + H+ | cytosol | - | EC042_2230 | -
alpha-ribazole phosphatase | Coα-[α-(5-methoxybenzimidazolyl)]-Coβ-adenosylcobamide 5'-phosphate + H2O => Coα-[α-(5-methoxybenzimidazolyl)]-Coβ-adenosylcobamide + phosphate | cytosol | - | EC042_0673 | -

Subsystem: 5-methoxybenzimidazolyl adenosylcobamide biosynthesis from adenosylcobinamide-GDP